# Microbial metabolism in diverse environments - Shewanella baltica OS678 (part 2 of 2)
KEGG pathway sbt01120
Organism: Shewanella baltica OS678 (Prokaryotes > Bacteria > other Gammaproteobacteria > Shewanella)
Projected from a reference pathway through KEGG orthologs, so not all of it need apply to this organism.

## Further reactions
- L-Glutamyl-tRNA(Glu) <=> (S)-4-Amino-5-oxopentanoate. L-Glutamyl-tRNA(Glu) + NADPH + H+ <=> (S)-4-Amino-5-oxopentanoate + tRNA(Glu) + NADP+ (R04109, EC 1.2.1.70). Catalysed by glutamyl-tRNA reductase: Sbal678_3766.
- (S)-4-Amino-5-oxopentanoate <=> 5-Aminolevulinate. 5-Aminolevulinate <=> (S)-4-Amino-5-oxopentanoate (R02272, EC 5.4.3.8). Catalysed by glutamate-1-semialdehyde 2,1-aminomutase: Sbal678_1267.
- 5-Aminolevulinate <=> Porphobilinogen. 2 5-Aminolevulinate <=> Porphobilinogen + 2 H2O (R00036, EC 4.2.1.24). Catalysed by porphobilinogen synthase: Sbal678_0431, Sbal678_1931.
- Porphobilinogen <=> Hydroxymethylbilane. 4 Porphobilinogen + H2O <=> Hydroxymethylbilane + 4 Ammonia (R00084, EC 2.5.1.61). Catalysed by hydroxymethylbilane synthase: Sbal678_4127.
- Hydroxymethylbilane <=> Uroporphyrinogen III. Hydroxymethylbilane <=> Uroporphyrinogen III + H2O (R03165, EC 4.2.1.75). Catalysed by uroporphyrinogen-III synthase: Sbal678_4128.
- Uroporphyrinogen III <=> Precorrin 2. 2 S-Adenosyl-L-methionine + Uroporphyrinogen III <=> 2 S-Adenosyl-L-homocysteine + Precorrin 2 (R03194, EC 2.1.1.107). Catalysed by uroporphyrin-III C-methyltransferase: Sbal678_0988; uroporphyrin-III C-methyltransferase: Sbal678_4129.
- Isocitrate <=> Glyoxylate. Isocitrate <=> Succinate + Glyoxylate (R00479, EC 4.1.3.1). Catalysed by isocitrate/methylisocitrate lyase: Sbal678_1375.
- Isocitrate <=> 2-Oxoglutarate. Isocitrate + NAD+ <=> 2-Oxoglutarate + CO2 + NADH + H+ (R00709, EC 1.1.1.41). Catalysed by isocitrate dehydrogenase (NAD+): Sbal678_1427.
- 3-Phospho-D-glycerate <=> 3-Phosphonooxypyruvate. 3-Phospho-D-glycerate + NAD+ <=> 3-Phosphonooxypyruvate + NADH + H+ (R01513, EC 1.1.1.95). Catalysed by D-3-phosphoglycerate dehydrogenase / 2-oxoglutarate reductase: Sbal678_0895.
- D-Fructose 6-phosphate <=> D-Erythrose 4-phosphate. D-Fructose 6-phosphate + Orthophosphate <=> Acetyl phosphate + D-Erythrose 4-phosphate + H2O (R00761, EC 4.1.2.22). Catalysed by xylulose-5-phosphate/fructose-6-phosphate phosphoketolase: Sbal678_1176.
- D-Ribose 5-phosphate <=> 5-Phospho-alpha-D-ribose 1-diphosphate. ATP + D-Ribose 5-phosphate <=> AMP + 5-Phospho-alpha-D-ribose 1-diphosphate (R01049, EC 2.7.6.1). Catalysed by ribose-phosphate pyrophosphokinase: Sbal678_3769.
- Glutaconyl-1-CoA <=> Crotonoyl-CoA. Glutaconyl-1-CoA <=> Crotonoyl-CoA + CO2 (R03028, EC 1.3.8.6, 7.2.4.5). Catalysed by carboxybiotin decarboxylase: Sbal678_1156.
- L-Serine <=> O-Acetyl-L-serine. L-Serine + Acetyl-CoA <=> O-Acetyl-L-serine + CoA (R00586, EC 2.3.1.30). Catalysed by serine O-acetyltransferase: Sbal678_2505.
- Hydrogen sulfide + O-Acetyl-L-serine <=> Acetate + L-Cysteine. O-Acetyl-L-serine + Hydrogen sulfide <=> L-Cysteine + Acetate (R00897, EC 2.5.1.47). Catalysed by cysteine synthase: Sbal678_2166, Sbal678_2769.
- L-Serine <=> 5,10-Methylenetetrahydromethanopterin. L-Serine + 5,6,7,8-Tetrahydromethanopterin <=> 5,10-Methylenetetrahydromethanopterin + Glycine + H2O (R09099, EC 2.1.2.1). Catalysed by glycine hydroxymethyltransferase: Sbal678_3312.
- 2-Phospho-D-glycerate <=> 3-Phospho-D-glycerate (R01518, EC 5.4.2.12). Catalysed by 2,3-bisphosphoglycerate-independent phosphoglycerate mutase: Sbal678_0047.
- alpha-D-Glucose 6-phosphate <=> beta-D-Fructose 6-phosphate (R02740, EC 5.3.1.9). Catalysed by glucose-6-phosphate isomerase: Sbal678_1173.
- Homogentisate <=> 4-Maleylacetoacetate. Homogentisate + Oxygen <=> 4-Maleylacetoacetate (R02519, EC 1.13.11.5). Catalysed by homogentisate 1,2-dioxygenase: Sbal678_2733.
- 4-Maleylacetoacetate <=> 4-Fumarylacetoacetate (R03181, EC 5.2.1.2). Catalysed by maleylacetoacetate isomerase: Sbal678_1555.
- 4-Hydroxybenzoate <=> Phenol. 4-Hydroxybenzoate <=> Phenol + CO2 (R01238, EC 4.1.1.61). Catalysed by flavin prenyltransferase: Sbal678_3741.
- Formate <=> CO2. Formate + NAD+ <=> H+ + CO2 + NADH (R00519, EC 1.17.1.9). Catalysed by formate dehydrogenase major subunit: Sbal678_3639, Sbal678_4257, Sbal678_4261; formate dehydrogenase iron-sulfur subunit: Sbal678_0109, Sbal678_4258, Sbal678_4262; formate dehydrogenase subunit gamma: Sbal678_0110, Sbal678_4259, Sbal678_4263.
- S-(Hydroxymethyl)glutathione <=> S-Formylglutathione. S-(Hydroxymethyl)glutathione + NAD+ <=> S-Formylglutathione + NADH + H+ (R06983, EC 1.1.1.284). Catalysed by S-(hydroxymethyl)glutathione dehydrogenase / alcohol dehydrogenase: Sbal678_2528.
- S-Formylglutathione <=> Formate. S-Formylglutathione + H2O <=> Formate + Glutathione (R00527, EC 3.1.2.12). Catalysed by S-formylglutathione hydrolase: Sbal678_2527.
- Coenzyme F420 <=> Coenzyme F420-3. ATP + Coenzyme F420 + L-Glutamate <=> ADP + Coenzyme F420-3 + Orthophosphate (R09401, EC 6.3.2.32). Catalysed by gamma-F420-2:alpha-L-glutamate ligase: Sbal678_1921.
- D-Gluconic acid <=> 6-Phospho-D-gluconate. ATP + D-Gluconic acid <=> ADP + 6-Phospho-D-gluconate (R01737, EC 2.7.1.12). Catalysed by gluconokinase: Sbal678_4208.
- L-Aspartate 4-semialdehyde <=> (2S,4S)-4-Hydroxy-2,3,4,5-tetrahydrodipicolinate. L-Aspartate 4-semialdehyde + Pyruvate <=> (2S,4S)-4-Hydroxy-2,3,4,5-tetrahydrodipicolinate + H2O (R10147, EC 4.3.3.7). Catalysed by 4-hydroxy-tetrahydrodipicolinate synthase: Sbal678_2670.
- 3-Hydroxypimeloyl-CoA <=> 3-Oxopimeloyl-CoA. 3-Hydroxypimeloyl-CoA + NAD+ <=> 3-Oxopimeloyl-CoA + NADH + H+ (R05305, EC 1.1.1.35). Catalysed by 3-hydroxyacyl-CoA dehydrogenase / enoyl-CoA hydratase / 3-hydroxybutyryl-CoA epimerase: Sbal678_2864; 3-hydroxyacyl-CoA dehydrogenase / enoyl-CoA hydratase / 3-hydroxybutyryl-CoA epimerase / enoyl-CoA isomerase: Sbal678_0020.
- 3-Oxopimeloyl-CoA <=> Glutaryl-CoA. 3-Oxopimeloyl-CoA + CoA <=> Glutaryl-CoA + Acetyl-CoA (R05586, EC 2.3.1.16). Catalysed by acetyl-CoA acyltransferase: Sbal678_0019, Sbal678_2865.
- Ammonia <=> L-Glutamine. ATP + L-Glutamate + Ammonia <=> ADP + Orthophosphate + L-Glutamine (R00253, EC 6.3.1.2). Catalysed by glutamine synthetase: Sbal678_0318, Sbal678_1228, Sbal678_2191.
- Dimethyl sulfide <=> Dimethyl sulfoxide. Dimethyl sulfide + Menaquinone + H2O <=> Dimethyl sulfoxide + Menaquinol (R09501, EC 1.8.5.3). Catalysed by anaerobic dimethyl sulfoxide reductase subunit A: Sbal678_2232; anaerobic dimethyl sulfoxide reductase subunit B: Sbal678_2231.
- Acrylic acid <=> Acrylamide. Acrylic acid + Ammonia <=> Acrylamide + H2O (R05551, EC 3.5.1.4). Catalysed by amidase: Sbal678_2068, Sbal678_3290.
- 3'-Phosphoadenylyl sulfate <=> Adenylyl sulfate. 3'-Phosphoadenylyl sulfate + H2O <=> Adenylyl sulfate + Orthophosphate (R00508, EC 3.1.3.7). Catalysed by 3'(2'), 5'-bisphosphate nucleotidase: Sbal678_0177, Sbal678_1541.
- O-Succinyl-L-homoserine + Hydrogen sulfide <=> L-Homocysteine + Succinate (R01288, EC 2.5.1.48). Catalysed by cystathionine gamma-synthase: Sbal678_0568.
- Thiosulfate <=> Sulfite. Thiosulfate + Cyanide ion <=> Sulfite + Thiocyanate (R01931, EC 2.8.1.1). Catalysed by thiosulfate/3-mercaptopyruvate sulfurtransferase: Sbal678_1222; thiosulfate sulfurtransferase: Sbal678_4511; thiosulfate sulfurtransferase: Sbal678_0333, Sbal678_2881.
- Thiosulfate <=> Hydrogen sulfide. Thiosulfate + Menaquinol <=> Sulfite + Hydrogen sulfide + Menaquinone (R10149, EC 1.8.5.5). Catalysed by thiosulfate reductase / polysulfide reductase chain A: Sbal678_0563.
- Thiosulfate <=> Tetrathionate. Tetrathionate + 2 e- <=> 2 Thiosulfate (R10150). Catalysed by tetrathionate reductase subunit A: Sbal678_3892; tetrathionate reductase subunit B: Sbal678_3890; tetrathionate reductase subunit C: Sbal678_3891.
- D-Glucose 1-phosphate <=> UDP-glucose. UTP + D-Glucose 1-phosphate <=> Diphosphate + UDP-glucose (R00289, EC 2.7.7.9). Catalysed by UTP--glucose-1-phosphate uridylyltransferase: Sbal678_1550.
- UDP-glucose <=> UDP-glucuronate. UDP-glucose + H2O + 2 NAD+ <=> UDP-glucuronate + 2 NADH + 2 H+ (R00286, EC 1.1.1.22). Catalysed by UDPglucose 6-dehydrogenase: Sbal678_0604, Sbal678_3030, Sbal678_4497.
- O-Phospho-L-serine <=> L-Serine. O-Phospho-L-serine + H2O <=> L-Serine + Orthophosphate (R00582, EC 3.1.3.3). Catalysed by phosphoserine phosphatase: Sbal678_3368.
- (R)-Lactate <=> Pyruvate. (R)-Lactate + NAD+ <=> Pyruvate + NADH + H+ (R00704, EC 1.1.1.28). Catalysed by D-lactate dehydrogenase: Sbal678_3652.
- Ethanol <=> Acetaldehyde. Ethanol + NAD+ <=> Acetaldehyde + NADH + H+ (R00754, EC 1.1.1.1). Catalysed by S-(hydroxymethyl)glutathione dehydrogenase / alcohol dehydrogenase: Sbal678_2528; acetaldehyde dehydrogenase / alcohol dehydrogenase: Sbal678_1994; alcohol dehydrogenase: Sbal678_1379.
- D-Fructose 1-phosphate <=> Glycerone phosphate. D-Fructose 1-phosphate <=> Glycerone phosphate + D-Glyceraldehyde (R02568, EC 4.1.2.13). Catalysed by fructose-bisphosphate aldolase, class II: Sbal678_3679.
- alpha-D-Glucose <=> beta-D-Glucose (R01602, EC 5.1.3.3). Catalysed by aldose 1-epimerase: Sbal678_0676.
- beta-D-Glucose <=> beta-D-Glucose 6-phosphate. ATP + beta-D-Glucose <=> ADP + beta-D-Glucose 6-phosphate (R01600, EC 2.7.1.2). Catalysed by glucokinase: Sbal678_1468.
- alpha-D-Glucose <=> alpha-D-Glucose 6-phosphate. ATP + alpha-D-Glucose <=> ADP + alpha-D-Glucose 6-phosphate (R01786, EC 2.7.1.2). Catalysed by glucokinase: Sbal678_1468.
- D-Glucose 1-phosphate <=> alpha-D-Glucose 6-phosphate (R00959, EC 5.4.2.2). Catalysed by phosphoglucomutase: Sbal678_2199.
- Butanal <=> Butanoyl-CoA. Butanal + CoA + NAD+ <=> Butanoyl-CoA + NADH + H+ (R01172, EC 1.2.1.10). Catalysed by acetaldehyde dehydrogenase / alcohol dehydrogenase: Sbal678_1994.
- Butanoyl-CoA <=> Crotonoyl-CoA. Butanoyl-CoA + NAD+ <=> Crotonoyl-CoA + NADH + H+ (R01171, EC 1.3.1.44). Catalysed by enoyl-[acyl-carrier protein] reductase / trans-2-enoyl-CoA reductase (NAD+): Sbal678_1673.
- Benzoyl phosphate <=> Benzoate. Benzoyl phosphate + H2O <=> Benzoate + Orthophosphate (R01421, EC 3.6.1.7). Catalysed by acylphosphatase: Sbal678_2514.
- Pyridoxamine <=> Pyridoxal. Pyridoxamine + H2O + Oxygen <=> Pyridoxal + Ammonia + Hydrogen peroxide (R01710, EC 1.4.3.5). Catalysed by pyridoxamine 5'-phosphate oxidase: Sbal678_1847.
- Pyridoxine <=> Pyridoxal. Pyridoxine + Oxygen <=> Pyridoxal + Hydrogen peroxide (R01711, EC 1.4.3.5). Catalysed by pyridoxamine 5'-phosphate oxidase: Sbal678_1847.
- L-Homoserine <=> O-Phospho-L-homoserine. ATP + L-Homoserine <=> ADP + O-Phospho-L-homoserine (R01771, EC 2.7.1.39). Catalysed by homoserine kinase: Sbal678_1336.
- O-Phospho-L-homoserine <=> L-Threonine. O-Phospho-L-homoserine + H2O <=> L-Threonine + Orthophosphate (R01466, EC 4.2.3.1). Catalysed by threonine synthase: Sbal678_1337.
- L-Threonine <=> Glycine. L-Threonine <=> Glycine + Acetaldehyde (R00751, EC 4.1.2.48). Catalysed by threonine aldolase: Sbal678_3175.
- L-Homoserine <=> L-Aspartate 4-semialdehyde. L-Homoserine + NAD+ <=> L-Aspartate 4-semialdehyde + NADH + H+ (R01773, EC 1.1.1.3). Catalysed by bifunctional aspartokinase / homoserine dehydrogenase 1: Sbal678_1335; bifunctional aspartokinase / homoserine dehydrogenase 2: Sbal678_0569.
- L-Homoserine <=> L-Aspartate 4-semialdehyde. L-Homoserine + NADP+ <=> L-Aspartate 4-semialdehyde + NADPH + H+ (R01775, EC 1.1.1.3). Catalysed by bifunctional aspartokinase / homoserine dehydrogenase 1: Sbal678_1335; bifunctional aspartokinase / homoserine dehydrogenase 2: Sbal678_0569.
- L-Homoserine <=> O-Succinyl-L-homoserine. Succinyl-CoA + L-Homoserine <=> CoA + O-Succinyl-L-homoserine (R01777, EC 2.3.1.46). Catalysed by homoserine O-succinyltransferase/O-acetyltransferase: Sbal678_1561.
- (4R,7R)-4-Isopropenyl-7-methyl-2-oxo-oxepanone <=> (3R)-6-Hydroxy-3-isopropenyl-heptanoate. (4R,7R)-4-Isopropenyl-7-methyl-2-oxo-oxepanone + H2O <=> (3R)-6-Hydroxy-3-isopropenyl-heptanoate (R06390, EC 3.1.1.83). Catalysed by epsilon-lactone hydrolase: Sbal678_3911.
- Trimethylamine N-oxide <=> Trimethylamine. Trimethylamine + 2 Ferricytochrome c + H2O <=> Trimethylamine N-oxide + 2 Ferrocytochrome c + 2 H+ (R02560, EC 1.7.2.3). Catalysed by trimethylamine-N-oxide reductase (cytochrome c): Sbal678_3359.
- epsilon-Caprolactone <=> 6-Hydroxyhexanoic acid. epsilon-Caprolactone + H2O <=> 6-Hydroxyhexanoic acid (R03751, EC 3.1.1.83). Catalysed by epsilon-lactone hydrolase: Sbal678_3911.
- N-Succinyl-LL-2,6-diaminoheptanedioate <=> LL-2,6-Diaminoheptanedioate. N-Succinyl-LL-2,6-diaminoheptanedioate + H2O <=> Succinate + LL-2,6-Diaminoheptanedioate (R02734, EC 3.5.1.18). Catalysed by succinyl-diaminopimelate desuccinylase: Sbal678_2472.
- LL-2,6-Diaminoheptanedioate <=> meso-2,6-Diaminoheptanedioate (R02735, EC 5.1.1.7). Catalysed by diaminopimelate epimerase: Sbal678_4122.
- meso-2,6-Diaminoheptanedioate <=> L-Lysine. meso-2,6-Diaminoheptanedioate <=> L-Lysine + CO2 (R00451, EC 4.1.1.20). Catalysed by diaminopimelate decarboxylase: Sbal678_4123.
- 2-Carboxy-2,5-dihydro-5-oxofuran-2-acetate <=> 2-Oxo-2,3-dihydrofuran-5-acetate. 2-Carboxy-2,5-dihydro-5-oxofuran-2-acetate <=> 2-Oxo-2,3-dihydrofuran-5-acetate + CO2 (R03470, EC 4.1.1.44). Catalysed by 4-carboxymuconolactone decarboxylase: Sbal678_0093, Sbal678_0696.
- 3-Hydroxy-3-(4-methylpent-3-en-1-yl)glutaryl-CoA <=> 7-Methyl-3-oxo-6-octenoyl-CoA. 3-Hydroxy-3-(4-methylpent-3-en-1-yl)glutaryl-CoA <=> 7-Methyl-3-oxo-6-octenoyl-CoA + Acetate (R08090, EC 4.1.3.4). Catalysed by hydroxymethylglutaryl-CoA lyase: Sbal678_2987.
- 7-Methyl-3-oxo-6-octenoyl-CoA <=> 5-Methylhex-4-enoyl-CoA + Acetyl-CoA. 7-Methyl-3-oxo-6-octenoyl-CoA + CoA <=> 5-Methylhex-4-enoyl-CoA + Acetyl-CoA (R08091, EC 2.3.1.16). Catalysed by acetyl-CoA acyltransferase: Sbal678_0019, Sbal678_2865.
- (2E)-5-Methylhexa-2,4-dienoyl-CoA <=> 3-Hydroxy-5-methylhex-4-enoyl-CoA. (2E)-5-Methylhexa-2,4-dienoyl-CoA + H2O <=> 3-Hydroxy-5-methylhex-4-enoyl-CoA (R08093, EC 4.2.1.17). Catalysed by 3-hydroxyacyl-CoA dehydrogenase / enoyl-CoA hydratase / 3-hydroxybutyryl-CoA epimerase: Sbal678_2864; 3-hydroxyacyl-CoA dehydrogenase / enoyl-CoA hydratase / 3-hydroxybutyryl-CoA epimerase / enoyl-CoA isomerase: Sbal678_0020.
- 3-Hydroxy-5-methylhex-4-enoyl-CoA <=> 5-Methyl-3-oxo-4-hexenoyl-CoA. 3-Hydroxy-5-methylhex-4-enoyl-CoA + NAD+ <=> 5-Methyl-3-oxo-4-hexenoyl-CoA + NADH + H+ (R08094, EC 1.1.1.35). Catalysed by 3-hydroxyacyl-CoA dehydrogenase / enoyl-CoA hydratase / 3-hydroxybutyryl-CoA epimerase: Sbal678_2864; 3-hydroxyacyl-CoA dehydrogenase / enoyl-CoA hydratase / 3-hydroxybutyryl-CoA epimerase / enoyl-CoA isomerase: Sbal678_0020.
- 5-Methyl-3-oxo-4-hexenoyl-CoA <=> 3-Methylcrotonyl-CoA. 5-Methyl-3-oxo-4-hexenoyl-CoA + CoA <=> 3-Methylcrotonyl-CoA + Acetyl-CoA (R08095, EC 2.3.1.16). Catalysed by acetyl-CoA acyltransferase: Sbal678_0019, Sbal678_2865.
- O-Phospho-L-serine <=> 3-Phosphonooxypyruvate. O-Phospho-L-serine + 2-Oxoglutarate <=> 3-Phosphonooxypyruvate + L-Glutamate (R04173, EC 2.6.1.52). Catalysed by phosphoserine aminotransferase: Sbal678_2403.
- 2,3,4,5-Tetrahydrodipicolinate <=> (2S,4S)-4-Hydroxy-2,3,4,5-tetrahydrodipicolinate. 2,3,4,5-Tetrahydrodipicolinate + NAD+ + H2O <=> (2S,4S)-4-Hydroxy-2,3,4,5-tetrahydrodipicolinate + NADH + H+ (R04198, EC 1.17.1.8). Catalysed by 4-hydroxy-tetrahydrodipicolinate reductase: Sbal678_3546.
- 2,3,4,5-Tetrahydrodipicolinate <=> (2S,4S)-4-Hydroxy-2,3,4,5-tetrahydrodipicolinate. 2,3,4,5-Tetrahydrodipicolinate + NADP+ + H2O <=> (2S,4S)-4-Hydroxy-2,3,4,5-tetrahydrodipicolinate + NADPH + H+ (R04199, EC 1.17.1.8). Catalysed by 4-hydroxy-tetrahydrodipicolinate reductase: Sbal678_3546.
- Protoanemonin <=> cis-Acetylacrylate. Protoanemonin + H2O <=> cis-Acetylacrylate (R05510, EC 3.1.1.45). Catalysed by carboxymethylenebutenolidase: Sbal678_1027, Sbal678_3653.
- 2,3,4,5-Tetrahydrodipicolinate <=> N-Succinyl-2-L-amino-6-oxoheptanedioate. Succinyl-CoA + 2,3,4,5-Tetrahydrodipicolinate + H2O <=> CoA + N-Succinyl-2-L-amino-6-oxoheptanedioate (R04365, EC 2.3.1.117). Catalysed by 2,3,4,5-tetrahydropyridine-2,6-dicarboxylate N-succinyltransferase: Sbal678_1514.
- N-Succinyl-LL-2,6-diaminoheptanedioate <=> N-Succinyl-2-L-amino-6-oxoheptanedioate. N-Succinyl-LL-2,6-diaminoheptanedioate + 2-Oxoglutarate <=> N-Succinyl-2-L-amino-6-oxoheptanedioate + L-Glutamate (R04475, EC 2.6.1.17). Catalysed by acetylornithine/N-succinyldiaminopimelate aminotransferase: Sbal678_3910.
- cis-4-Carboxymethylenebut-2-en-4-olide <=> 2-Maleylacetate. cis-4-Carboxymethylenebut-2-en-4-olide + H2O <=> 2-Maleylacetate (R03893, EC 3.1.1.45). Catalysed by carboxymethylenebutenolidase: Sbal678_1027, Sbal678_3653.
- trans-3-Chloro-2-propene-1-ol <=> trans-3-Chloroallyl aldehyde. trans-3-Chloro-2-propene-1-ol + NAD+ <=> trans-3-Chloroallyl aldehyde + NADH + H+ (R05233, EC 1.1.1.1). Catalysed by S-(hydroxymethyl)glutathione dehydrogenase / alcohol dehydrogenase: Sbal678_2528; acetaldehyde dehydrogenase / alcohol dehydrogenase: Sbal678_1994; alcohol dehydrogenase: Sbal678_1379.
- cis-3-Chloro-2-propene-1-ol <=> cis-3-Chloroallyl aldehyde. cis-3-Chloro-2-propene-1-ol + NAD+ <=> cis-3-Chloroallyl aldehyde + NADH + H+ (R05234, EC 1.1.1.1). Catalysed by S-(hydroxymethyl)glutathione dehydrogenase / alcohol dehydrogenase: Sbal678_2528; acetaldehyde dehydrogenase / alcohol dehydrogenase: Sbal678_1994; alcohol dehydrogenase: Sbal678_1379.
- Benzoylacetyl-CoA <=> Benzoyl-CoA. Benzoylacetyl-CoA + CoA <=> Benzoyl-CoA + Acetyl-CoA (R05506, EC 2.3.1.16). Catalysed by acetyl-CoA acyltransferase: Sbal678_0019, Sbal678_2865.
- cis-2-Chloro-4-carboxymethylenebut-2-en-1,4-olide <=> 2-Chloromaleylacetate. cis-2-Chloro-4-carboxymethylenebut-2-en-1,4-olide + H2O <=> 2-Chloromaleylacetate (R05511, EC 3.1.1.45). Catalysed by carboxymethylenebutenolidase: Sbal678_1027, Sbal678_3653.
- trans-4-Carboxymethylenebut-2-en-4-olide <=> 2-Maleylacetate. trans-4-Carboxymethylenebut-2-en-4-olide + H2O <=> 2-Maleylacetate (R06838, EC 3.1.1.45). Catalysed by carboxymethylenebutenolidase: Sbal678_1027, Sbal678_3653.
- (4S,7R)-4-Isopropenyl-7-methyl-2-oxo-oxepanone <=> (3S)-6-Hydroxy-3-isopropenyl-heptanoate. (4S,7R)-4-Isopropenyl-7-methyl-2-oxo-oxepanone + H2O <=> (3S)-6-Hydroxy-3-isopropenyl-heptanoate (R06392, EC 3.1.1.83). Catalysed by epsilon-lactone hydrolase: Sbal678_3911.
- 2,5-Dichloro-carboxymethylenebut-2-en-4-olide <=> 2,5-Dichloro-4-oxohex-2-enedioate. 2,5-Dichloro-carboxymethylenebut-2-en-4-olide + H2O <=> 2,5-Dichloro-4-oxohex-2-enedioate (R06835, EC 3.1.1.45). Catalysed by carboxymethylenebutenolidase: Sbal678_1027, Sbal678_3653.
- 1-Hydroxymethylnaphthalene <=> 1-Naphthaldehyde. 1-Hydroxymethylnaphthalene + NAD+ <=> 1-Naphthaldehyde + NADH + H+ (R06917, EC 1.1.1.1). Catalysed by S-(hydroxymethyl)glutathione dehydrogenase / alcohol dehydrogenase: Sbal678_2528; acetaldehyde dehydrogenase / alcohol dehydrogenase: Sbal678_1994; alcohol dehydrogenase: Sbal678_1379.
- (2-Naphthyl)methanol <=> 2-Naphthaldehyde. (2-Naphthyl)methanol + NAD+ <=> 2-Naphthaldehyde + NADH + H+ (R06927, EC 1.1.1.1). Catalysed by S-(hydroxymethyl)glutathione dehydrogenase / alcohol dehydrogenase: Sbal678_2528; acetaldehyde dehydrogenase / alcohol dehydrogenase: Sbal678_1994; alcohol dehydrogenase: Sbal678_1379.
- 2-Phenylacetamide <=> Phenylacetic acid. 2-Phenylacetamide + H2O <=> Phenylacetic acid + Ammonia (R02540, EC 3.5.1.4). Catalysed by amidase: Sbal678_2068, Sbal678_3290.
- Benzamide <=> Benzoate. Benzamide + H2O <=> Benzoate + Ammonia (R05590, EC 3.5.1.4). Catalysed by amidase: Sbal678_2068, Sbal678_3290.
- Trinitrotoluene <=> 4-Hydroxylamino-2,6-dinitrotoluene. Trinitrotoluene + 2 NADPH + 2 H+ <=> 4-Hydroxylamino-2,6-dinitrotoluene + 2 NADP+ + H2O (R08014, EC 1.-.-.-). Catalysed by nitroreductase / dihydropteridine reductase: Sbal678_1004; N-ethylmaleimide reductase: Sbal678_0479, Sbal678_1358.
- Trinitrotoluene <=> 4-Hydroxylamino-2,6-dinitrotoluene. Trinitrotoluene + 2 NADH + 2 H+ <=> 4-Hydroxylamino-2,6-dinitrotoluene + 2 NAD+ + H2O (R08017, EC 1.-.-.-). Catalysed by nitroreductase / dihydropteridine reductase: Sbal678_1004; N-ethylmaleimide reductase: Sbal678_0479, Sbal678_1358.
- Trinitrotoluene <=> 2-Hydroxylamino-4,6-dinitrotoluene. Trinitrotoluene + 2 NADH + 2 H+ <=> 2-Hydroxylamino-4,6-dinitrotoluene + 2 NAD+ + H2O (R08042, EC 1.-.-.-). Catalysed by nitroreductase / dihydropteridine reductase: Sbal678_1004; N-ethylmaleimide reductase: Sbal678_0479, Sbal678_1358.
- 5-Fluoromuconolactone <=> 2-Maleylacetate. 5-Fluoromuconolactone + H2O <=> 2-Maleylacetate + Hydrofluoric acid (R08120, EC 3.1.1.45). Catalysed by carboxymethylenebutenolidase: Sbal678_1027, Sbal678_3653.
- 4-Fluoromuconolactone <=> 2-Maleylacetate. 4-Fluoromuconolactone + H2O <=> 2-Maleylacetate + Hydrofluoric acid (R08121, EC 3.1.1.45). Catalysed by carboxymethylenebutenolidase: Sbal678_1027, Sbal678_3653.
- 2,3,5-Trichlorodienelactone <=> 2,3,5-Trichloromaleylacetate. 2,3,5-Trichlorodienelactone + H2O <=> 2,3,5-Trichloromaleylacetate (R09136, EC 3.1.1.45). Catalysed by carboxymethylenebutenolidase: Sbal678_1027, Sbal678_3653.
- 3-Chloro-2-methyldienelactone <=> 3-Chloro-2-methylmaleylacetate. 3-Chloro-2-methyldienelactone + H2O <=> 3-Chloro-2-methylmaleylacetate (R09220, EC 3.1.1.45). Catalysed by carboxymethylenebutenolidase: Sbal678_1027, Sbal678_3653.
- 2-Chloro-5-methyl-cis-dienelactone <=> 2-Chloro-5-methylmaleylacetate. 2-Chloro-5-methyl-cis-dienelactone + H2O <=> 2-Chloro-5-methylmaleylacetate (R09222, EC 3.1.1.45). Catalysed by carboxymethylenebutenolidase: Sbal678_1027, Sbal678_3653.
- 3,24-Dioxocholest-4-en-26-oyl-CoA <=> 3-Oxochol-4-en-24-oyl-CoA. 3,24-Dioxocholest-4-en-26-oyl-CoA + CoA <=> 3-Oxochol-4-en-24-oyl-CoA + Propanoyl-CoA (R13467, EC 2.3.1.16). Catalysed by acetyl-CoA acyltransferase: Sbal678_0019, Sbal678_2865.
- 3,22-Dioxochol-4-en-24-oyl-CoA <=> 3-Oxopregnene-20-carboxyl-CoA. 3,22-Dioxochol-4-en-24-oyl-CoA + CoA <=> 3-Oxopregnene-20-carboxyl-CoA + Acetyl-CoA (R13471, EC 2.3.1.16). Catalysed by acetyl-CoA acyltransferase: Sbal678_0019, Sbal678_2865.
- 3-[(3aS,4S,5R,7aS)-5-Hydroxy-7a-methyl-1-oxooctahydro-1H-inden-4-yl]-3-oxopropanoyl-CoA <=> (3aS,4S,5R,7aS)-5-Hydroxy-7a-methyl-1-oxooctahydro-1H-indene-4-carboxyl-CoA + Acetyl-CoA. 3-[(3aS,4S,5R,7aS)-5-Hydroxy-7a-methyl-1-oxooctahydro-1H-inden-4-yl]-3-oxopropanoyl-CoA + CoA <=> (3aS,4S,5R,7aS)-5-Hydroxy-7a-methyl-1-oxooctahydro-1H-indene-4-carboxyl-CoA + Acetyl-CoA (R13479, EC 2.3.1.16). Catalysed by acetyl-CoA acyltransferase: Sbal678_0019, Sbal678_2865.
- 9-Carboxy-6-methyl-3,7-dioxononanoyl-CoA <=> 7-Carboxy-4-methyl-5-oxoheptanoyl-CoA. 9-Carboxy-6-methyl-3,7-dioxononanoyl-CoA + CoA <=> 7-Carboxy-4-methyl-5-oxoheptanoyl-CoA + Acetyl-CoA (R13483, EC 2.3.1.16). Catalysed by acetyl-CoA acyltransferase: Sbal678_0019, Sbal678_2865.

## Other genes on the map
- Sbal678_3358: trimethylamine-N-oxide reductase c-type cytochrome TorC [K03532]
- Sbal678_3360: TorD-like chaperone [K03533]
- Sbal678_2498: ferredoxin, 2Fe-2S type, ISC system [K04755]

## Modules complete in this genome
- Pentose phosphate pathway (Pentose phosphate cycle) (M00004)
- Pentose phosphate pathway, oxidative phase, glucose-6P => ribulose-5P (M00006)
- Pentose phosphate pathway, non-oxidative phase, fructose-6P => ribose-5P (M00007)
- Entner-Doudoroff pathway, glucose-6P => glyceraldehyde-3P + pyruvate (M00008)
- Assimilatory sulfate reduction, sulfate => H2S (M00176)
- Phosphate acetyltransferase-acetate kinase pathway, acetyl-CoA => acetate (M00579)
- CAM (Crassulacean acid metabolism), dark (M00168)
- Methylcitrate cycle (M00982)
